Phospholipid Biosynthesis CL(10:0/16:1(9Z)/18:1(11Z)/18:1(11Z)) (PW757098)

Organism: Escherichia coli
Category: Metabolic

Description
Phospholipids are membrane components in E. coli. The major phospholipids of E. coli are phosphatidylethanolamine, phosphatidylglycerol and cardiolipin. All phospholipids contain sn-glycerol-3-phosphate esterified with fatty acids at the sn-1 and sn-2 positions. The reaction starts from a glycerone phosphate (dihydroxyacetone phosphate) produced in glycolysis. The glycerone phosphate is transformed to a sn-glycerol 3-phosphate (glycerol 3 phosphate) by NADPH driven glycerol-3-phosphate dehydrogenase. Sn-glycerol 3-phosphate is transformed to a 1-acyl-sn-glycerol 3-phosphate(1-oleyl-2-lyso-phosphatidate , 1-palmitoylglycerol 3-phosphate , 1-stearoyl-sn-glycerol 3-phosphate). This can be achieve by a sn-glycerol-3-phosphate 1-0-acyltransferase that interacts either with a long-chain acyl-CoA or with an acyl-[acp]. The 1-acyl-sn-glycerol 3-phosphate is transformed into a 1,2-diacyl-sn-glycerol 3-phosphate through a 1-acylglycerol-3-phosphate O-acyltransferase. This compound is then converted into a CPD-diacylglycerol through a CTP (phosphatidate cytididyltransferase. CPD-diacylglycerol can be transformed either to a L-1-phosphatidylserine or a L-1-phosphatidylglycerol-phosphate through a phosphatidylserine synthase or a phosphatidylglycerophosphate synthase respectively. The L-1-phosphatidylserine transforms into L-1-phosphatidylethanolamine through a phosphatidylserine decarboxylase, o the other hand L-1-phosphatidylglycerol-phosphate gets transformed into a L-1-phosphatidyl-glycerol through a phosphatidylglycerophosphatase. These 2 products combines produce a cardiolipin and a ethanolamine. The L-1 phosphatidyl-glycerol can also interact with cardiolipin synthase resulting in a glycerol and a cardiolipin.

References
PMID 26443744